A KEGG organism pathway
Organism: Rhizobium sp. Pop5 (Prokaryotes > Bacteria > Alphaproteobacteria > Rhizobium)
The steps and any description are KEGG's general ones. This genome's genes are matched to them by orthology.
Only part of this genome's gene assignments is listed here.

## Reaction sequence 1
(1) Octanoyl-[acp] => [Lipoyl-carrier protein E2]-N6-octanoyl-L-lysine. Octanoyl-[acp] + Lipoyl-carrier protein E2 <=> [Lipoyl-carrier protein E2]-N6-octanoyl-L-lysine + Acyl-carrier protein (R12427, EC 2.3.1.181). Catalysed by lipoyl(octanoyl) transferase: lipB (NE852_10910).
(2) [Lipoyl-carrier protein E2]-N6-octanoyl-L-lysine => Enzyme N6-(dihydrolipoyl)lysine. [Lipoyl-carrier protein E2]-N6-octanoyl-L-lysine + [Fe-S] cluster scaffold protein carrying a [4Fe-4S]2+ cluster + 2 S-Adenosyl-L-methionine + 2 Reduced [2Fe-2S] ferredoxin + 8 H+ <=> Enzyme N6-(dihydrolipoyl)lysine + [Fe-S] cluster scaffold protein + 2 Hydrogen sulfide + 4 Fe2+ + 2 L-Methionine + 2 5'-Deoxyadenosine + 2 Oxidized [2Fe-2S] ferredoxin (R12423, EC 2.8.1.8). Catalysed by lipoyl synthase: lipA (NE852_09825).
(3) From the substrate of step 1: Octanoyl-[acp] => [Glycine cleavage system H]-N6-octanoyl-L-lysine. Octanoyl-[acp] + Glycine cleavage system H <=> [Glycine cleavage system H]-N6-octanoyl-L-lysine + Acyl-carrier protein (R12428, EC 2.3.1.181). Catalysed by lipoyl(octanoyl) transferase: lipB.
(4) [Glycine cleavage system H]-N6-octanoyl-L-lysine => Dihydrolipoylprotein. [Glycine cleavage system H]-N6-octanoyl-L-lysine + [Fe-S] cluster scaffold protein carrying a [4Fe-4S]2+ cluster + 2 S-Adenosyl-L-methionine + 2 Reduced [2Fe-2S] ferredoxin + 8 H+ <=> Dihydrolipoylprotein + [Fe-S] cluster scaffold protein + 2 Hydrogen sulfide + 4 Fe2+ + 2 L-Methionine + 2 5'-Deoxyadenosine + 2 Oxidized [2Fe-2S] ferredoxin (R12424, EC 2.8.1.8). Catalysed by lipoyl synthase: lipA.

## Reaction sequence 2 (genes listed for only part of it)
(1) IMP => N6-(1,2-Dicarboxyethyl)-AMP. Reaction R01135.
(2) N6-(1,2-Dicarboxyethyl)-AMP => AMP. N6-(1,2-Dicarboxyethyl)-AMP <=> Fumarate + AMP (R01083, EC 4.3.2.2). Catalysed by adenylosuccinate lyase: purB (NE852_11155).
(3) AMP => ADP. Reaction R00127 or R00333.
(4) ADP => ATP. ATP + NDP <=> ADP + Nucleoside triphosphate (R00331, EC 2.7.4.6). Catalysed by nucleoside-diphosphate kinase: ndk (NE852_07415).

## Reaction sequence 3 (genes listed for only part of it)
(1) L-Glutamate => L-Glutamyl-tRNA(Glu). tRNA(Glu) + L-Glutamate + ATP <=> L-Glutamyl-tRNA(Glu) + Diphosphate + AMP (R05578, EC 6.1.1.17). Catalysed by glutamyl-tRNA synthetase: gltX (NE852_19240).
(2) L-Glutamyl-tRNA(Glu) => (S)-4-Amino-5-oxopentanoate. Reaction R04109.
(3) (S)-4-Amino-5-oxopentanoate => 5-Aminolevulinate. Reaction R02272.
(4) 5-Aminolevulinate => Porphobilinogen. 2 5-Aminolevulinate <=> Porphobilinogen + 2 H2O (R00036, EC 4.2.1.24). Catalysed by porphobilinogen synthase: hemB (NE852_07600).
(5) Porphobilinogen => Hydroxymethylbilane. 4 Porphobilinogen + H2O <=> Hydroxymethylbilane + 4 Ammonia (R00084, EC 2.5.1.61). Catalysed by hydroxymethylbilane synthase: hemC (NE852_20510).
(6) Hydroxymethylbilane => Uroporphyrinogen III. Reaction R03165.
(7) Uroporphyrinogen III => Coproporphyrinogen III. Uroporphyrinogen III <=> Coproporphyrinogen III + 4 CO2 (R03197, EC 4.1.1.37). Catalysed by uroporphyrinogen decarboxylase: hemE (NE852_21705).
(8) Coproporphyrinogen III => Protoporphyrinogen IX. Coproporphyrinogen III + Oxygen <=> Protoporphyrinogen IX + 2 CO2 + 2 H2O (R03220, EC 1.3.3.3). Catalysed by coproporphyrinogen III oxidase: hemF (NE852_16000). Alternatively: Coproporphyrinogen III + 2 S-Adenosyl-L-methionine <=> Protoporphyrinogen IX + 2 CO2 + 2 L-Methionine + 2 5'-Deoxyadenosine (R06895, EC 1.3.98.3). Catalysed by oxygen-independent coproporphyrinogen III oxidase: hemN (NE852_01740), hemN (NE852_01875), hemN (NE852_30205).
(9) Protoporphyrinogen IX => Protoporphyrin. Protoporphyrinogen IX + 3 Acceptor <=> Protoporphyrin + 3 Reduced acceptor (R12605, EC 1.3.99.-). Catalysed by protoporphyrinogen IX oxidase: hemJ (NE852_21700).
(10) Protoporphyrin => Heme. Protoporphyrin + Fe2+ <=> Heme + 2 H+ (R00310, EC 4.98.1.1). Catalysed by protoporphyrin/coproporphyrin ferrochelatase: hemH (NE852_18690).

## Reaction sequence 4 (genes listed for only part of it)
(1) Cob(II)yrinate a,c diamide => Adenosyl cobyrinate a,c diamide. 2 ATP + 2 Cob(II)yrinate a,c diamide + [Reduced NADPH---hemoprotein reductase] <=> 2 Triphosphate + 2 Adenosyl cobyrinate a,c diamide + [Oxidized NADPH---hemoprotein reductase] (R12184, EC 2.5.1.17). Catalysed by cob(I)alamin adenosyltransferase: cobO (NE852_12190).
(2) Adenosyl cobyrinate a,c diamide => Adenosyl cobyrinate hexaamide. Reaction R05225.
(3) Adenosyl cobyrinate hexaamide => Adenosyl cobinamide. ATP + Adenosyl cobyrinate hexaamide + (R)-1-Aminopropan-2-ol <=> ADP + Orthophosphate + Adenosyl cobinamide (R07302, EC 6.3.1.10). Catalysed by cobalamin biosynthesis protein CobC: cobD (NE852_12145).
(4) Adenosyl cobinamide => Adenosyl cobinamide phosphate. Adenosyl cobinamide + ATP <=> Adenosyl cobinamide phosphate + ADP (R05221, EC 2.7.1.156). Catalysed by adenosylcobinamide kinase / adenosylcobinamide-phosphate guanylyltransferase: cobU (NE852_12205). Alternatively: Adenosyl cobinamide + GTP <=> Adenosyl cobinamide phosphate + GDP (R06558, EC 2.7.1.156). Catalysed by adenosylcobinamide kinase / adenosylcobinamide-phosphate guanylyltransferase: cobU.
  Alternative to steps 3-4: Adenosyl cobyrinate hexaamide => Adenosyl cobinamide phosphate. Adenosyl cobyrinate hexaamide + D-1-Aminopropan-2-ol O-phosphate + ATP <=> Adenosyl cobinamide phosphate + ADP + Orthophosphate (R06529, EC 6.3.1.10). Catalysed by cobalamin biosynthesis protein CobC: cobD.
(5) Adenosyl cobinamide phosphate => Adenosine-GDP-cobinamide. Adenosyl cobinamide phosphate + GTP <=> Adenosine-GDP-cobinamide + Diphosphate (R05222, EC 2.7.7.62). Catalysed by adenosylcobinamide kinase / adenosylcobinamide-phosphate guanylyltransferase: cobU.
(6) New starting compound: Dimethylbenzimidazole => N1-(5-Phospho-alpha-D-ribosyl)-5,6-dimethylbenzimidazole. Nicotinate D-ribonucleotide + Dimethylbenzimidazole <=> Nicotinate + N1-(5-Phospho-alpha-D-ribosyl)-5,6-dimethylbenzimidazole + H+ (R04148, EC 2.4.2.21). Catalysed by nicotinate-nucleotide--dimethylbenzimidazole phosphoribosyltransferase: cobT (NE852_11935).
(7) N1-(5-Phospho-alpha-D-ribosyl)-5,6-dimethylbenzimidazole => alpha-Ribazole. Reaction R04594.
(8) Adenosine-GDP-cobinamide + alpha-Ribazole => Cobamide coenzyme. Reaction R05223.

## Reaction sequence 5 (genes listed for only part of it)
(1) L-Glutamyl-tRNA(Glu) => (S)-4-Amino-5-oxopentanoate. Reaction R04109.
(2) (S)-4-Amino-5-oxopentanoate => 5-Aminolevulinate. Reaction R02272.
(3) 5-Aminolevulinate => Porphobilinogen. Reaction R00036 (hemB), as in step 4 of reaction sequence 3.
(4) Porphobilinogen => Hydroxymethylbilane. Reaction R00084 (hemC), as in step 5 of reaction sequence 3.
(5) Hydroxymethylbilane => Uroporphyrinogen III. Reaction R03165.
(6) Uroporphyrinogen III => Precorrin 2. 2 S-Adenosyl-L-methionine + Uroporphyrinogen III <=> 2 S-Adenosyl-L-homocysteine + Precorrin 2 (R03194, EC 2.1.1.107). Catalysed by uroporphyrin-III C-methyltransferase / precorrin-2 dehydrogenase / sirohydrochlorin ferrochelatase: cysG (NE852_09905); uroporphyrin-III C-methyltransferase: cobA (NE852_12155).
(7) Precorrin 2 => Sirohydrochlorin. Precorrin 2 + NAD+ <=> Sirohydrochlorin + NADH + H+ (R03947, EC 1.3.1.76). Catalysed by uroporphyrin-III C-methyltransferase / precorrin-2 dehydrogenase / sirohydrochlorin ferrochelatase: cysG.
(8) Sirohydrochlorin => Siroheme. Siroheme + 2 H+ <=> Fe2+ + Sirohydrochlorin (R02864, EC 4.99.1.4). Catalysed by uroporphyrin-III C-methyltransferase / precorrin-2 dehydrogenase / sirohydrochlorin ferrochelatase: cysG.

## Reaction sequence 6 (genes listed for only part of it)
(1) UMP <=> UDP. ATP + UMP <=> ADP + UDP (R00158, EC 2.7.4.22). Catalysed by uridylate kinase: pyrH (NE852_09695).
(2) UDP <=> UTP. ATP + UDP <=> ADP + UTP (R00156, EC 2.7.4.6). Catalysed by nucleoside-diphosphate kinase: ndk.
(3) UTP => CTP. Reaction R00571 or R00573.
(4) CTP <=> CDP. ATP + CDP <=> ADP + CTP (R00570, EC 2.7.4.6). Catalysed by nucleoside-diphosphate kinase: ndk.

## Reaction sequence 7 (genes listed for only part of it)
(1) Tetrahydrofolate => 5,10-Methylenetetrahydrofolate. Reaction R00945.
(2) 5,10-Methylenetetrahydrofolate <=> 5,10-Methenyltetrahydrofolate. 5,10-Methylenetetrahydrofolate + NADP+ <=> 5,10-Methenyltetrahydrofolate + NADPH (R01220, EC 1.5.1.5). Catalysed by methylenetetrahydrofolate dehydrogenase (NADP+) / methenyltetrahydrofolate cyclohydrolase: folD (NE852_04105), folD (NE852_25305).
(3) 5,10-Methenyltetrahydrofolate <=> 10-Formyltetrahydrofolate. 5,10-Methenyltetrahydrofolate + H2O <=> 10-Formyltetrahydrofolate + H+ (R01655, EC 3.5.4.9). Catalysed by methylenetetrahydrofolate dehydrogenase (NADP+) / methenyltetrahydrofolate cyclohydrolase: folD.
(4) 10-Formyltetrahydrofolate => Tetrahydrofolate. Tetrahydrofolate + Formate + ATP <=> ADP + Orthophosphate + 10-Formyltetrahydrofolate (R00943, EC 6.3.4.3). Catalysed by formate--tetrahydrofolate ligase: NE852_16145.

## Reaction sequence 8 (genes listed for only part of it)
(1) L-Aspartate => Iminoaspartate. Reaction R00481 or R07410 or R07407.
(2) Iminoaspartate => Quinolinate. Quinolinate + 2 H2O + Orthophosphate <=> Iminoaspartate + Glycerone phosphate (R04292, EC 2.5.1.72). Catalysed by quinolinate synthase: nadA (NE852_25580).
(3) Quinolinate => Nicotinate D-ribonucleotide. Nicotinate D-ribonucleotide + Diphosphate + CO2 <=> Quinolinate + 5-Phospho-alpha-D-ribose 1-diphosphate (R03348, EC 2.4.2.19). Catalysed by nicotinate-nucleotide pyrophosphorylase (carboxylating): nadC (NE852_25570).
(4) Nicotinate D-ribonucleotide => Deamino-NAD+. Reaction R03005.
(5) Deamino-NAD+ => NAD+. ATP + Deamino-NAD+ + Ammonia <=> AMP + Diphosphate + NAD+ (R00189, EC 6.3.1.5). Catalysed by NAD+ synthase: nadE (NE852_06135).

## Further reactions
  Cobalt-precorrin 4 => Cobalt-precorrin 5A. Cobalt-precorrin 4 + S-Adenosyl-L-methionine <=> Cobalt-precorrin 5A + S-Adenosyl-L-homocysteine (R05810, EC 2.1.1.271). Catalysed by precorrin-4/cobalt-precorrin-4 C11-methyltransferase: cobM (NE852_25620).
  Cobalt-precorrin 8 <=> Cobyrinate (R05814, EC 5.4.99.60). Catalysed by precorrin-8X/cobalt-precorrin-8 methylmutase: NE852_25645.
  Precorrin 3A => Precorrin 3B. Precorrin 3A + Oxygen + NADH + H+ <=> Precorrin 3B + NAD+ + H2O (R05217, EC 1.14.13.83). Catalysed by precorrin-3B synthase: cobG (NE852_25650).
  Precorrin 4 => Precorrin 5. S-Adenosyl-L-methionine + Precorrin 4 <=> S-Adenosyl-L-homocysteine + Precorrin 5 (R05181, EC 2.1.1.133). Catalysed by precorrin-4/cobalt-precorrin-4 C11-methyltransferase: cobM.
  Precorrin 5 => Precorrin 6X. Precorrin 6X + Acetate + S-Adenosyl-L-homocysteine <=> Precorrin 5 + S-Adenosyl-L-methionine + H2O (R05219, EC 2.1.1.152). Catalysed by precorrin-6A synthase: cobF (NE852_25655).
  Precorrin 8X <=> Hydrogenobyrinate (R05177, EC 5.4.99.61). Catalysed by precorrin-8X/cobalt-precorrin-8 methylmutase: NE852_25645.
  Hydrogenobyrinate a,c diamide => Cob(II)yrinate a,c diamide. Hydrogenobyrinate a,c diamide + Cobalt ion + ATP + H2O <=> Cob(II)yrinate a,c diamide + Orthophosphate + ADP + H+ (R05227, EC 6.6.1.2). Catalysed by cobaltochelatase CobT: cobT (NE852_20050).
  Malonyl-[acp] methyl ester => 3-Ketoglutaryl-[acp] methyl ester. Malonyl-[acp] methyl ester + Malonyl-[acyl-carrier protein] <=> 3-Ketoglutaryl-[acp] methyl ester + CO2 + Acyl-carrier protein (R10115, EC 2.3.1.179, 2.3.1.41). Catalysed by 3-oxoacyl-[acyl-carrier-protein] synthase I: fabB (NE852_22265); 3-oxoacyl-[acyl-carrier-protein] synthase II: fabF (NE852_07310).
  Enoylglutaryl-[acp] methyl ester => Glutaryl-[acp] methyl ester. Enoylglutaryl-[acp] methyl ester + NADPH + H+ <=> Glutaryl-[acp] methyl ester + NADP+ (R10118, EC 1.3.1.10). Catalysed by enoyl-[acyl-carrier protein] reductase I: fabI (NE852_05385), fabI (NE852_22270), fabI (NE852_28635).
  Glutaryl-[acp] methyl ester => 3-Ketopimeloyl-[acp] methyl ester. Glutaryl-[acp] methyl ester + Malonyl-[acyl-carrier protein] <=> 3-Ketopimeloyl-[acp] methyl ester + CO2 + Acyl-carrier protein (R10119, EC 2.3.1.179, 2.3.1.41). Catalysed by 3-oxoacyl-[acyl-carrier-protein] synthase I: fabB; 3-oxoacyl-[acyl-carrier-protein] synthase II: fabF.
  Enoylpimeloyl-[acp] methyl ester => Pimeloyl-[acyl-carrier protein] methyl ester. Enoylpimeloyl-[acp] methyl ester + NADPH + H+ <=> Pimeloyl-[acyl-carrier protein] methyl ester + NADP+ (R10122, EC 1.3.1.10). Catalysed by enoyl-[acyl-carrier protein] reductase I: fabI.
  2,5-Diamino-6-(5-phospho-D-ribosylamino)pyrimidin-4(3H)-one => 5-Amino-6-(5'-phosphoribosylamino)uracil. 2,5-Diamino-6-(5-phospho-D-ribosylamino)pyrimidin-4(3H)-one + H2O <=> 5-Amino-6-(5'-phosphoribosylamino)uracil + Ammonia (R03459, EC 3.5.4.26). Catalysed by diaminohydroxyphosphoribosylaminopyrimidine deaminase / 5-amino-6-(5-phosphoribosylamino)uracil reductase: ribD (NE852_07630).
  5-Amino-6-(5'-phosphoribosylamino)uracil => 5-Amino-6-(5'-phospho-D-ribitylamino)uracil. 5-Amino-6-(5'-phospho-D-ribitylamino)uracil + NADP+ <=> 5-Amino-6-(5'-phosphoribosylamino)uracil + NADPH + H+ (R03458, EC 1.1.1.193). Catalysed by diaminohydroxyphosphoribosylaminopyrimidine deaminase / 5-amino-6-(5-phosphoribosylamino)uracil reductase: ribD.
  D-Ribulose 5-phosphate => L-3,4-Dihydroxybutan-2-one 4-phosphate. D-Ribulose 5-phosphate <=> L-3,4-Dihydroxybutan-2-one 4-phosphate + Formate (R07281, EC 4.1.99.12). Catalysed by 3,4-dihydroxy 2-butanone 4-phosphate synthase: ribB (NE852_26935).
  Aminoimidazole ribotide => 4-Amino-2-methyl-5-(phosphooxymethyl)pyrimidine. Aminoimidazole ribotide + S-Adenosyl-L-methionine <=> 4-Amino-2-methyl-5-(phosphooxymethyl)pyrimidine + 5'-Deoxyadenosine + L-Methionine + Formate + CO (R03472, EC 4.1.99.17). Catalysed by phosphomethylpyrimidine synthase: thiC (NE852_27525).
  4-Hydroxybenzoate + all-trans-Polyprenyl diphosphate => 4-Hydroxy-3-polyprenylbenzoate. all-trans-Polyprenyl diphosphate + 4-Hydroxybenzoate <=> 4-Hydroxy-3-polyprenylbenzoate + Diphosphate (R05000, EC 2.5.1.39). Catalysed by 4-hydroxybenzoate polyprenyltransferase: ubiA (NE852_05210).
  2-Polyprenyl-6-hydroxyphenol => 2-Polyprenyl-6-methoxyphenol. 2-Polyprenyl-6-hydroxyphenol + S-Adenosyl-L-methionine <=> 2-Polyprenyl-6-methoxyphenol + S-Adenosyl-L-homocysteine (R08769, EC 2.1.1.222). Catalysed by 2-polyprenyl-6-hydroxyphenyl methylase / 3-demethylubiquinone-9 3-methyltransferase: ubiG (NE852_19735).
  3-Demethylubiquinol => Ubiquinol. S-Adenosyl-L-methionine + 3-Demethylubiquinol <=> S-Adenosyl-L-homocysteine + Ubiquinol (R12657, EC 2.1.1.64). Catalysed by 2-polyprenyl-6-hydroxyphenyl methylase / 3-demethylubiquinone-9 3-methyltransferase: ubiG.
  Coproporphyrin III => Fe-coproporphyrin III. Fe-coproporphyrin III + 2 H+ <=> Coproporphyrin III + Fe2+ (R11329, EC 4.99.1.9). Catalysed by protoporphyrin/coproporphyrin ferrochelatase: hemH.
  Glycine => 5-Aminolevulinate. Succinyl-CoA + Glycine <=> 5-Aminolevulinate + CoA + CO2 (R00830, EC 2.3.1.37). Catalysed by 5-aminolevulinate synthase: hemA (NE852_20195), hemA (NE852_30120).
  7,8-Dihydroneopterin => 6-(Hydroxymethyl)-7,8-dihydropterin. 7,8-Dihydroneopterin <=> Glycolaldehyde + 6-(Hydroxymethyl)-7,8-dihydropterin (R03504, EC 4.1.2.25). Catalysed by 7,8-dihydroneopterin aldolase/epimerase/oxygenase: folB (NE852_11405).
  6-(Hydroxymethyl)-7,8-dihydropterin => Dihydropteroate. 6-(Hydroxymethyl)-7,8-dihydropterin + 4-Aminobenzoate <=> Dihydropteroate + H2O (R03066, EC 2.5.1.15). Catalysed by dihydropteroate synthase: folP (NE852_11410).
  6-Hydroxymethyl-7,8-dihydropterin diphosphate => Dihydropteroate. 6-Hydroxymethyl-7,8-dihydropterin diphosphate + 4-Aminobenzoate <=> Diphosphate + Dihydropteroate (R03067, EC 2.5.1.15). Catalysed by dihydropteroate synthase: folP.
  D-Glucose 1-phosphate => UDP-glucose. UTP + D-Glucose 1-phosphate <=> Diphosphate + UDP-glucose (R00289, EC 2.7.7.9). Catalysed by UTP--glucose-1-phosphate uridylyltransferase: galU (NE852_18715).
  O-Phospho-4-hydroxy-L-threonine => 2-Amino-3-oxo-4-phosphonooxybutyrate. O-Phospho-4-hydroxy-L-threonine + NAD+ <=> 2-Amino-3-oxo-4-phosphonooxybutyrate + NADH + H+ (R05681, EC 1.1.1.262). Catalysed by 4-hydroxythreonine-4-phosphate dehydrogenase: pdxA (NE852_07335), pdxA (NE852_31205).
  2-Amino-3-oxo-4-phosphonooxybutyrate => 3-Amino-2-oxopropyl phosphate. 2-Amino-3-oxo-4-phosphonooxybutyrate <=> 3-Amino-2-oxopropyl phosphate + CO2 (R07406, EC 1.1.1.262). Catalysed by 4-hydroxythreonine-4-phosphate dehydrogenase: pdxA.
  3-Methyl-2-oxobutanoic acid => 2-Dehydropantoate. 5,10-Methylenetetrahydrofolate + 3-Methyl-2-oxobutanoic acid + H2O <=> Tetrahydrofolate + 2-Dehydropantoate (R01226, EC 2.1.2.11). Catalysed by 3-methyl-2-oxobutanoate hydroxymethyltransferase: NE852_25590.
  Pantetheine 4'-phosphate => Dephospho-CoA. ATP + Pantetheine 4'-phosphate <=> Diphosphate + Dephospho-CoA (R03035, EC 2.7.7.3). Catalysed by pantetheine-phosphate adenylyltransferase: coaD (NE852_10350).
  Thiamine => Thiamin diphosphate. ATP + Thiamine <=> AMP + Thiamin diphosphate (R00619, EC 2.7.6.2). Catalysed by thiamine pyrophosphokinase: NE852_21090.
  L-Glutamine => Carbamoyl phosphate. 2 ATP + L-Glutamine + HCO3- + H2O <=> 2 ADP + Orthophosphate + L-Glutamate + Carbamoyl phosphate (R00575, EC 6.3.5.5). Catalysed by carbamoyl-phosphate synthase large subunit: carB (NE852_15600); carbamoyl-phosphate synthase small subunit: carA (NE852_15545).
  Orotidine 5'-phosphate => UMP. Orotidine 5'-phosphate <=> UMP + CO2 (R00965, EC 4.1.1.23). Catalysed by orotidine-5'-phosphate decarboxylase: pyrF (NE852_23425).
  (R)-Pantoate + beta-Alanine => Pantothenate. ATP + (R)-Pantoate + beta-Alanine <=> AMP + Diphosphate + Pantothenate (R02473, EC 6.3.2.1). Catalysed by pantoate--beta-alanine ligase: panC (NE852_28075).
  Pantothenate => D-4'-Phosphopantothenate. ATP + Pantothenate <=> ADP + D-4'-Phosphopantothenate (R03018, EC 2.7.1.33). Catalysed by type I pantothenate kinase: coaA (NE852_21905).
  GTP => (8S)-3',8-Cyclo-7,8-dihydroguanosine 5'-triphosphate. GTP + S-Adenosyl-L-methionine + Reduced acceptor <=> (8S)-3',8-Cyclo-7,8-dihydroguanosine 5'-triphosphate + 5'-Deoxyadenosine + L-Methionine + Acceptor (R09394, EC 4.1.99.22). Catalysed by GTP 3',8-cyclase: moaA (NE852_11715).
  (8S)-3',8-Cyclo-7,8-dihydroguanosine 5'-triphosphate => Precursor Z. (8S)-3',8-Cyclo-7,8-dihydroguanosine 5'-triphosphate + H2O <=> Precursor Z + Diphosphate (R11372, EC 4.6.1.17). Catalysed by cyclic pyranopterin monophosphate synthase: moaC (NE852_10660).
  Molybdopterin => Adenylated molybdopterin. ATP + Molybdopterin <=> Diphosphate + Adenylated molybdopterin (R09726, EC 2.7.7.75). Catalysed by molybdopterin adenylyltransferase: moaB (NE852_05090).
  gamma-L-Glutamyl-L-cysteine => Glutathione. ATP + gamma-L-Glutamyl-L-cysteine + Glycine <=> ADP + Orthophosphate + Glutathione (R00497, EC 6.3.2.3). Catalysed by glutathione synthase: gshB (NE852_23485).
  7,8-Dihydroneopterin 3'-triphosphate => 7,8-Dihydroneopterin. 7,8-Dihydroneopterin 3'-triphosphate + 3 H2O <=> 7,8-Dihydroneopterin + 3 Orthophosphate (R04620, EC 3.1.3.1). Catalysed by alkaline phosphatase D: NE852_10420.
  Phylloquinone => Phylloquinol. Phylloquinone + NADH + H+ <=> Phylloquinol + NAD+ (R03816, EC 1.6.5.2). Catalysed by NAD(P)H dehydrogenase (quinone): wrbA (NE852_08855).
  GTP => 7,8-Dihydroneopterin 3'-triphosphate. GTP + H2O <=> 7,8-Dihydroneopterin 3'-triphosphate + Formate (R00424, EC 3.5.4.16). Catalysed by GTP cyclohydrolase IA: folE (NE852_10795).
  7,8-Dihydroneopterin 3'-triphosphate => 6-Pyruvoyltetrahydropterin. 7,8-Dihydroneopterin 3'-triphosphate <=> 6-Pyruvoyltetrahydropterin + Triphosphate (R04286, EC 4.2.3.12). Catalysed by 6-pyruvoyltetrahydropterin/6-carboxytetrahydropterin synthase: queD (NE852_19545).
  Menaquinone => Menaquinol. Menaquinone + H+ + NADH <=> Menaquinol + NAD+ (R02964, EC 1.6.5.2). Catalysed by NAD(P)H dehydrogenase (quinone): wrbA.
  5-(2-Hydroxyethyl)-4-methylthiazole => 4-Methyl-5-(2-phosphooxyethyl)thiazole. ATP + 5-(2-Hydroxyethyl)-4-methylthiazole <=> ADP + 4-Methyl-5-(2-phosphooxyethyl)thiazole (R04448, EC 2.7.1.50). Catalysed by hydroxyethylthiazole kinase: thiM (NE852_24975).
  Enzyme N6-(dihydrolipoyl)lysine <=> Enzyme N6-(lipoyl)lysine. Enzyme N6-(dihydrolipoyl)lysine + NAD+ <=> Enzyme N6-(lipoyl)lysine + NADH + H+ (R07618, EC 1.8.1.4). Catalysed by dihydrolipoyl dehydrogenase: lpdA (NE852_09810), lpdA (NE852_20390), lpdA (NE852_26005).
  Pyridoxal <=> Pyridoxal phosphate. ATP + Pyridoxal <=> ADP + Pyridoxal phosphate (R00174, EC 2.7.1.35). Catalysed by pyridoxine kinase: pdxY (NE852_21590).
  L-Methionine => S-Adenosyl-L-methionine. Orthophosphate + Diphosphate + S-Adenosyl-L-methionine <=> ATP + L-Methionine + H2O (R00177, EC 2.5.1.6). Catalysed by S-adenosylmethionine synthetase: metK (NE852_02215).
  Nicotinamide => Nicotinate. Nicotinamide + H2O <=> Nicotinate + Ammonia (R01268, EC 3.5.1.19). Catalysed by nicotinamidase/pyrazinamidase: pncA (NE852_14805).
  Nicotinate => Nicotinate D-ribonucleotide. Nicotinate D-ribonucleotide + Diphosphate + ADP + Orthophosphate <=> Nicotinate + 5-Phospho-alpha-D-ribose 1-diphosphate + ATP + H2O + H+ (R01724, EC 6.3.4.21). Catalysed by nicotinate phosphoribosyltransferase: pncB (NE852_22660).
  Cob(I)alamin => Cobamide coenzyme. ATP + Cob(I)alamin <=> Triphosphate + Cobamide coenzyme (R01492, EC 2.5.1.17). Catalysed by cob(I)alamin adenosyltransferase: cobO.
  Pyridoxine <=> Pyridoxine phosphate. ATP + Pyridoxine <=> ADP + Pyridoxine phosphate (R01909, EC 2.7.1.35). Catalysed by pyridoxine kinase: pdxY.
  Reduced FMN => Dimethylbenzimidazole. Reduced FMN + Oxygen <=> Dimethylbenzimidazole + D-Erythrose 4-phosphate + H2O (R09083, EC 1.13.11.79). Catalysed by 5,6-dimethylbenzimidazole synthase: bluB (NE852_11555).

## Other genes on the map
  folK (NE852_11400): 2-amino-4-hydroxy-6-hydroxymethyldihydropteridine diphosphokinase [K00950; EC 2.7.6.3]

Name of this pathway: Biosynthesis of cofactors - Rhizobium sp. Pop5
KEGG pathway rhip01240
Class: Pathway map

## Modules complete in this genome
  Adenine ribonucleotide biosynthesis, IMP => ADP,ATP (M00049)
  Coenzyme A biosynthesis, pantothenate => CoA (M00120)
  Lipoic acid biosynthesis, plants and bacteria, octanoyl-ACP => dihydrolipoyl-E2/H (M00881)
